One subsystem of Automatically generated model for Zebrafish-Full-het - Zebrafish-Full-het (SimonLammmm/ad-pd-retinoid), a genome-scale metabolic model of an organism or community that the file does not name: 5 reactions.
The model file names no subsystems; reactions are grouped by the subsystem or pathway that their identifiers have in BiGG, VMH, KEGG or MetaCyc, so a group may be only a fragment of its pathway.

- Citrate <-> H2O + Cis-Aconitate in the mitochondrial matrix. citrate hydro-lyase (cis-aconitate-forming) [mitochondria] (EC 4.2.1.3), no gene assigned.
- H2O + Cis-Aconitate <-> Isocitrate in the mitochondrial matrix. isocitrate hydro-lyase (cis-aconitate-forming) [mitochondria] (EC 4.2.1.3), no gene assigned.
- Succinyl-CoA + Dihydrolipoamide-E <-> Coenzyme A + S-Succinyldihydrolipoamide-E in the mitochondrial matrix. succinyl-CoA:enzyme N6-(dihydrolipoyl)lysine S-succinyltransferase [mitochondria] (EC 2.3.1.61), no gene assigned.
- 2-Oxoglutarate + Thiamine diphosphate -> CO2 + 3-Carboxy-1-hydroxypropyl-ThPP in the mitochondrial matrix. 2-oxoglutarate dehydrogenase E1 component, putative / oxoglutarate decarboxylase, putative / alpha-ketoglutaric dehydrogenase, putative [mitochondria] (EC 1.2.4.2), no gene assigned.
- 3-Carboxy-1-hydroxypropyl-ThPP + Lipoamide-E -> Thiamine diphosphate + S-Succinyldihydrolipoamide-E in the mitochondrial matrix. 2-oxoglutarate dehydrogenase E1 component, putative / oxoglutarate decarboxylase, putative / alpha-ketoglutaric dehydrogenase, putative [mitochondria] (EC 1.2.4.2), no gene assigned.

Subsystem: Citrate cycle (TCA cycle)